Vitamin A metabolism in Homo sapiens
Subsystem of blankName (saracardoso/Metabolic_Models), a genome-scale metabolic model of Homo sapiens. It holds 6 reactions and 7 genes.

reaction | equation | compartment | EC | gene rule | PMID
Lecithin Retinol Acyltransferase | PC-LD pool + retinol => 2-lysolecithin pool + retinyl-ester | cytosol | - | LRAT | 14596594, 1503811, 15474300
Lecithin Retinol Acyltransferase (11-Cis) | 11-cis-retinol + PC-LD pool => 2-lysolecithin pool + retinyl-ester | cytosol | 1.14.14.1 | - | 1503811 Closed in the default model.
Lecithin Retinol Acyltransferase (9-Cis) | 9-cis-retinol + PC-LD pool => 2-lysolecithin pool + Fatty Acid 9-Cis-Retinol | cytosol | 5.4.99.7 | - | 1503811 Closed in the default model.
Retinol Dehydrogenase (9-Cis, NADPH) | 9-cis-retinol + NADP+ => 9-cis-retinal + H+ + NADPH | cytosol | 1.1.1.105 | RDH11 or RDH8 or RDH12 or RDH13 or SDR16C5 or RDH14 | 12226107, 12372410, 12435598, 1503811, 15258582, 15322982 Closed in the default model.
RE1906C | 9-cis-retinal + H+ + NADPH + O2 => 4-OH-retinal + H2O + NADP+ | cytosol | 2.5.1.18 | - | 9647871 Closed in the default model.
RE1905C | 11-cis-retinal + H+ + NADPH + O2 => 4-OH-9-cis-retinal + H2O + NADP+ | cytosol | 2.5.1.18 | - | 9647871

Genes: LRAT, RDH11, RDH8, RDH12, RDH13, SDR16C5, RDH14